Lysine metabolism in Sarcina nov ERR1022421
Subsystem of AGORA2 Sarcina nov ERR1022421, a genome-scale metabolic model of Sarcina nov ERR1022421, version 2.01. It holds 10 reactions and 16 genes.

- H2O + N6-Acetyl-LL-2,6-diaminoheptanedioate → LL-2,6-Diaminoheptanedioate + Acetate in the cytosol. N-acetyl-L,L-diaminopimelate deacetylase irreversible, encoded by ERR1022421.contigs.RAST.CDS.4494 or ERR1022421.contigs.RAST.CDS.5380.
- LL-2,6-Diaminoheptanedioate ⇌ meso-2,6-Diaminoheptanedioate in the cytosol. diaminopimelate epimerase (EC 5.1.1.7), encoded by ERR1022421.contigs.RAST.CDS.5870 or ERR1022421.contigs.RAST.CDS.331. MetaNetX MNXR1432.
- meso-2,6-Diaminoheptanedioate + H+ → CO2 + L-lysine in the cytosol. diaminopimelate decarboxylase (EC 4.1.1.20), encoded by ERR1022421.contigs.RAST.CDS.2179 or ERR1022421.contigs.RAST.CDS.4027 or ERR1022421.contigs.RAST.CDS.2507 or ERR1022421.contigs.RAST.CDS.4908. MetaNetX MNXR1430.
- L-lysine ⇌ (3S)-3,6-Diaminohexanoate in the cytosol. Lysine 2,3-aminomutase (EC 5.4.3.2), encoded by ERR1022421.contigs.RAST.CDS.2512. MetaNetX MNXR3345.
- (3S)-3,6-Diaminohexanoate ⇌ (3S,5S)-3,5-Diaminocaproate in the cytosol. (3S)-3,6-Diaminohexanoate 5,6-aminomutase (EC 5.4.3.3), encoded by ERR1022421.contigs.RAST.CDS.7 or ERR1022421.contigs.RAST.CDS.2513. MetaNetX MNXR6765.
- H+ + L-lysine → 1,5-Diaminopentane + CO2 in the cytosol. lysine decarboxylase (EC 4.1.1.18), encoded by ERR1022421.contigs.RAST.CDS.3337. MetaNetX MNXR3346.
- L-2-Amino-6-oxopimelate → H2O + H+ + 2,3,4,5-Tetrahydrodipicolinate in the cytosol. L-2-Amino-6-oxopimelate conversion to 2,3,4,5-Tetrahydrodipicolinate (spontaneous), no gene assigned. MetaNetX MNXR15641.
- L-glutamate + H2O + H+ + 2,3,4,5-Tetrahydrodipicolinate → LL-2,6-Diaminoheptanedioate + 2-Oxoglutarate in the cytosol. L,L-diaminopimelate aminotransferase (irreversible), encoded by ERR1022421.contigs.RAST.CDS.1323 or ERR1022421.contigs.RAST.CDS.330.
- 2-Oxoglutarate + N6-Acetyl-LL-2,6-diaminoheptanedioate ⇌ N Acetyl L 2 amino 6 oxopimelate + L-glutamate in the cytosol. Acetyl-L,L-diaminopimelate aminotransferase (EC 2.6.1.-), encoded by ERR1022421.contigs.RAST.CDS.6171. MetaNetX MNXR36038.
- Acetyl-CoA + 2-Oxoglutarate + H2O → CoA + H+ + Homocitrate in the cytosol. homocitrate synthase (EC 2.3.3.14), encoded by ERR1022421.contigs.RAST.CDS.3944. MetaNetX MNXR2925.

Genes: ERR1022421.contigs.RAST.CDS.1323, ERR1022421.contigs.RAST.CDS.330, ERR1022421.contigs.RAST.CDS.7, ERR1022421.contigs.RAST.CDS.2513, ERR1022421.contigs.RAST.CDS.6171, ERR1022421.contigs.RAST.CDS.4494, ERR1022421.contigs.RAST.CDS.5380, ERR1022421.contigs.RAST.CDS.2179, ERR1022421.contigs.RAST.CDS.4027, ERR1022421.contigs.RAST.CDS.2507, ERR1022421.contigs.RAST.CDS.4908, ERR1022421.contigs.RAST.CDS.5870, ERR1022421.contigs.RAST.CDS.331, ERR1022421.contigs.RAST.CDS.3944, ERR1022421.contigs.RAST.CDS.2512, ERR1022421.contigs.RAST.CDS.3337